Nicotinate and nicotinamide metabolism in Eubacterium siraeum V10Sc8a
Subsystem of Path2Models BMID000000142489, a genome-scale metabolic model of Eubacterium siraeum V10Sc8a. It holds 15 reactions and 8 genes.
The model assigns no subsystems; reactions are grouped by the KEGG pathway of their KEGG reaction, so a group may be only a fragment of its pathway. Arrows are two-way because the pipeline did not curate directions.

- H(+) + hydrogen peroxide + Iminoaspartate <=> dioxygen + L-aspartate(1-) in the intracellular. L-aspartate:oxygen oxidoreductase (EC 1.4.3.16), encoded by ES1_08720.
- H(+) + H(+) + Iminoaspartate + NADPH <=> L-aspartate(1-) + NADP(+) in the intracellular. L-aspartate:NADP+ oxidoreductase (deaminating) (EC 1.4.1.21), encoded by ES1_08720.
- H(+) + H(+) + NADH(2-) + Iminoaspartate <=> L-aspartate(1-) + NAD(+) in the intracellular. L-aspartate:NAD+ oxidoreductase (deaminating) (EC 1.4.1.21), encoded by ES1_08720.
- H2O + ATP + deamido-NAD(2-) + L-glutamine zwitterion <=> H(+) + diphosphate(3-) + AMP + NAD(+) + L-glutamate in the intracellular. Deamido-NAD+:L-glutamine amido-ligase (AMP-forming) (EC 6.3.1.5, 6.3.5.1), encoded by ES1_22930.
- H2O + NAD(+) <=> 2 H(+) + AMP + beta-nicotinamide D-ribonucleotide in the intracellular. NAD+ phosphohydrolase (EC 3.6.1.22, 3.6.1.9, 6.5.1.2), encoded by ES1_16670.
- H(+) + ATP + beta-nicotinamide D-ribonucleotide <=> diphosphate(3-) + NAD(+) in the intracellular. ATP:nicotinamide-nucleotide adenylyltransferase (EC 2.7.7.1, 2.7.7.18), encoded by ES1_12080.
- H(+) + NADP(+) + ADP <=> ATP + NAD(+) in the intracellular. ATP:NAD+ 2'-phosphotransferase (EC 2.7.1.23), encoded by ES1_16470.
- H(+) + diphosphate(3-) + AMP + NAD(+) <=> NH4(+) + ATP + deamido-NAD(2-) in the intracellular. deamido-NAD+:ammonia ligase (AMP-forming) (EC 6.3.1.5, 6.3.5.1), encoded by ES1_22930.
- H2O + deamido-NAD(2-) <=> 2 H(+) + AMP + nicotinate beta-D-ribonucleotide in the intracellular. Deamino-NAD+ nucleotidohydrolase (EC 3.6.1.22, 3.6.1.9), encoded by ES1_16670.
- 2 H(+) + 5-phosphoribosyl diphosphate + quinolinate(2-) <=> diphosphate(3-) + CO(2) + nicotinate beta-D-ribonucleotide in the intracellular. Nicotinate-nucleotide:pyrophosphate phosphoribosyltransferase (carboxylating) (EC 2.4.2.19), encoded by ES1_08710.
- H(+) + nicotinate beta-D-ribonucleotide + ATP <=> diphosphate(3-) + deamido-NAD(2-) in the intracellular. ATP:nicotinamide-nucleotide adenylyltransferase (EC 2.7.7.1, 2.7.7.18), encoded by ES1_12080.
- H(+) + nicotinate + 5-phosphoribosyl diphosphate <=> diphosphate(3-) + nicotinate beta-D-ribonucleotide in the intracellular. Nicotinate D-ribonucleotide:diphosphate phosphoribosyltransferase (EC 2.4.2.11), encoded by ES1_20230.
- NADPH + NAD(+) <=> NADH(2-) + NADP(+) in the intracellular. NADPH:NAD+ oxidoreductase (EC 1.6.1.1, 1.6.1.2), encoded by ES1_16470.
- H(+) + nicotinate + alpha-D-ribose 1-phosphate(2-) <=> beta-D-ribosylnicotinate + phosphate in the intracellular. Nicotinate D-ribonucleoside:orthophosphate ribosyltransferase (EC 2.4.2.1), encoded by ES1_07720.
- H(+) + nicotinamide + alpha-D-ribose 1-phosphate(2-) <=> beta-nicotinamide D-riboside + phosphate in the intracellular. N-Ribosylnicotinamide:orthophosphate ribosyltransferase (EC 2.4.2.1), encoded by ES1_07720.

Genes: ES1_16670, ES1_08720, ES1_08710, ES1_07720, ES1_12080, ES1_22930, ES1_20230, ES1_16470